One subsystem of Path2Models BMID000000141500, a genome-scale metabolic model of Enterobacter cloacae (strain SCF1): 4 reactions and 5 genes.
The model assigns no subsystems; reactions are grouped by the KEGG pathway of their KEGG reaction, so a group may be only a fragment of its pathway. Arrows are two-way because the pipeline did not curate directions.

reaction | equation | compartment | EC | gene rule | PMID
3-methylcrotonyl-CoA:acetyl-CoA C-acyltransferase | CoA + 5-methyl-3-oxo-4-hexenoyl-CoA ⇌ acetyl-CoA(4-) + 3-methylbut-2-enoyl-CoA | intracellular | 2.3.1.16 | Entcl_1391 or Entcl_4193 | -
7-methyl-3-oxo-6-octenoyl-CoA:acetyl-CoA C-acyltransferase | CoA + 7-methyl-3-oxooct-6-enoyl-CoA OK ⇌ acetyl-CoA(4-) + 5-methylhex-4-enoyl-CoA | intracellular | 2.3.1.-, 2.3.1.16 | Entcl_1391 or Entcl_4193 | -
3-hydroxy-5-methylhex-4-enoyl-CoA:NAD+ oxidoreductase | H(+) + NADH(2-) + 5-methyl-3-oxo-4-hexenoyl-CoA ⇌ 3-hydroxy-5-methylhex-4-enoyl-CoA + NAD(+) | intracellular | 1.1.1.35 | Entcl_1392 or Entcl_4192 | -
3-hydroxy-5-methylhex-4-enoyl-CoA hydro-lyase | H2O + (2E)-5-methylhexa-2,4-dienoyl-CoA ⇌ 3-hydroxy-5-methylhex-4-enoyl-CoA | intracellular | 4.2.1.-, 4.2.1.17 | Entcl_1392 or Entcl_2417 or Entcl_4192 | -

Subsystem: Geraniol degradation